One subsystem of Path2Models BMID000000140981, a genome-scale metabolic model of Nautilia profundicola (strain ATCC BAA-1463 / DSM 18972 / AmH): 22 reactions and 24 genes.
The model assigns no subsystems; reactions are grouped by the KEGG pathway of their KEGG reaction, so a group may be only a fragment of its pathway. Arrows are two-way because the pipeline did not curate directions.

- chorismate(2-) + L-glutamine zwitterion <-> 4-amino-4-deoxychorismate(1-) + L-glutamate in the intracellular. chorismate:L-glutamine aminotransferase (EC 2.6.1.85), encoded by NAMH_0502 or MetaCyc_GH7N_501_MONOMER or MetaCyc_GH7N_709_MONOMER.
- H(+) + pyruvate + 4-aminobenzoate <-> 4-amino-4-deoxychorismate(1-) in the intracellular. 4-amino-4-deoxychorismate pyruvate-lyase (EC 4.1.3.38), encoded by NAMH_0500 or MetaCyc_GH7N_1554_MONOMER.
- Tetrahydrofolyl-[Glu](n) + ATP + L-glutamate <-> Tetrahydrofolyl-[Glu](n) + ADP + phosphate in the intracellular. Tetrahydrofolyl-[Glu](n):L-glutamate gamma-ligase (ADP-forming) (EC 6.3.2.17), encoded by NAMH_1486.
- ATP + (6S)-5,6,7,8-tetrahydrofolate + L-glutamate <-> a tetrahydrofolate-glutamate + ADP + phosphate in the intracellular. Tetrahydrofolate:L-glutamate gamma-ligase (ADP-forming) (EC 6.3.2.17), encoded by NAMH_1486.
- H(+) + dihydrofolate(2-) + ADP + phosphate <-> ATP + L-glutamate + 7,8-dihydropteroate in the intracellular. 7,8-dihydropteroate:L-glutamate ligase (ADP-forming) (EC 6.3.2.12, 6.3.2.17), encoded by NAMH_1486 or MetaCyc_GH7N_1481_MONOMER.
- 2-Amino-4-hydroxy-6-hydroxymethyl-7,8-dihydropteridine diphosphate + 4-aminobenzoate <-> diphosphate(3-) + 7,8-dihydropteroate in the intracellular. 2-amino-4-hydroxy-6-hydroxymethyl-7,8-dihydropteridine-diphosphate:4-aminobenzoate 2-amino-4-hydroxydihydropteridine-6-methenyltransferase (EC 2.5.1.15), encoded by NAMH_1211 or MetaCyc_GH7N_1207_MONOMER.
- H2O + 7,8-dihydropteroate <-> 4-aminobenzoate + 2-amino-6-(hydroxymethyl)-7,8-dihydropteridin-4-ol in the intracellular. 2-amino-4-hydroxy-6-hydroxymethyl-7,8-dihydropteridine:4-aminobenzoate 2-amino-4-hydroxydihydropteridine-6-methenyltransferase (EC 2.5.1.15), encoded by NAMH_1211.
- H(+) + 2-Amino-4-hydroxy-6-hydroxymethyl-7,8-dihydropteridine diphosphate + AMP <-> ATP + 2-amino-6-(hydroxymethyl)-7,8-dihydropteridin-4-ol in the intracellular. ATP:2-amino-4-hydroxy-6-hydroxymethyl-7,8-dihydropteridine 6'-pyrophosphotransferase (EC 2.7.6.3), encoded by NAMH_1351 or MetaCyc_GH7N_1346_MONOMER.
- 7,8-dihydroneopterin <-> glycolaldehyde + 2-amino-6-(hydroxymethyl)-7,8-dihydropteridin-4-ol in the intracellular. 2-amino-4-hydroxy-6-(D-erythro-1,2,3-trihydroxypropyl)-7,8-dihydropteridine glycolaldehyde-lyase (EC 4.1.2.25), encoded by NAMH_0203 or MetaCyc_GH7N_201_MONOMER.
- H2O + GTP <-> diphosphate(3-) + cyclic pyranopterin monophosphate hydrate in the intracellular. GTP 8,9-lyase (cyclic pyranopterin monophosphate-forming) (EC 4.1.99.18), encoded by NAMH_0375 or NAMH_0386.
- cyclic pyranopterin monophosphate hydrate + 2 a sulfur acceptor <-> Molybdopterin in the intracellular. R09395, encoded by NAMH_0102 or NAMH_0103.
- H2O + 7,8-dihydroneopterin 3'-triphosphate(4-) <-> H(+) + diphosphate(3-) + 7,8-dihydroneopterin 3'-phosphate(2-) in the intracellular. R04638 (EC 3.6.1.-, 3.6.1.n4), no gene assigned.
- phosphate + 7,8-dihydroneopterin <-> 7,8-dihydroneopterin 3'-phosphate(2-) + H2O in the intracellular. R04621 (EC 3.6.1.-), no gene assigned.
- H(+) + H2O + GTP <-> Formamidopyrimidine nucleoside triphosphate in the intracellular. GTP 8,9-hydrolase (EC 3.5.4.16), encoded by NAMH_1733.
- H2O + Formamidopyrimidine nucleoside triphosphate <-> 2 H(+) + formate + triaminopyrimidine triphosphate in the intracellular. formamidopyrimidine nucleoside triphosphate amidohydrolase (EC 3.5.4.16), encoded by NAMH_1733.
- H(+) + triaminopyrimidine triphosphate <-> 2,5-Diamino-6-(5'-triphosphoryl-3',4'-trihydroxy-2'-oxopentyl)- amino-4-oxopyrimidine in the intracellular. 2,5-Diaminopyrimidine nucleoside triphosphate mutase (EC 3.5.4.16), encoded by NAMH_1733.
- H(+) + H2O + 7,8-dihydroneopterin 3'-triphosphate(4-) <-> 2,5-Diamino-6-(5'-triphosphoryl-3',4'-trihydroxy-2'-oxopentyl)- amino-4-oxopyrimidine in the intracellular. 2-Amino-4-hydroxy-6-(erythro-1,2,3-trihydroxypropyl) dihydropteridine triphosphate hydrolase (EC 3.5.4.16), encoded by NAMH_1733.
- H(+) + H2O + 7-cyano-7-deazaguanine + ADP + phosphate <-> NH4(+) + ATP + 7-carboxy-7-deazaguanine in the intracellular. 7-carboxy-7-carbaguanine:ammonia ligase (ADP-forming) (EC 6.3.4.20), encoded by NAMH_0791.
- 3 H(+) + 7-cyano-7-deazaguanine + 2 NADPH <-> 7-ammoniomethyl-7-deazaguanine + 2 NADP(+) in the intracellular. 7-aminomethyl-7-carbaguanine:NADP+ oxidoreductase (EC 1.7.1.13), encoded by NAMH_0004 or MetaCyc_GH7N_4_MONOMER.
- H(+) + dihydrofolate(2-) + NADPH <-> NADP(+) + (6S)-5,6,7,8-tetrahydrofolate in the intracellular. 5,6,7,8-tetrahydrofolate:NADP+ oxidoreductase (EC 1.5.1.3), encoded by MetaCyc_GH7N_1594_MONOMER.
- H(+) + triphosphate(4-) + 6-pyruvoyl-5,6,7,8-tetrahydropterin <-> H(+) + 7,8-dihydroneopterin 3'-triphosphate(4-) in the intracellular. 2-amino-4-hydroxy-6-(erythro-1,2,3-trihydroxypropyl) dihydropteridine triphosphate lyase (EC 4.2.3.12), encoded by NAMH_0410 or MetaCyc_GH7N_408_MONOMER.
- H(+) + H2O + 7,8-dihydroneopterin 3'-triphosphate(4-) <-> 2 H(+) + 6-carboxy-5,6,7,8-tetrahydropterin + triphosphate(4-) + acetaldehyde in the intracellular. 7,8-dihydroneopterin 3'-triphosphate acetaldehyde-lyase (6-carboxy-5,6,7,8-tetrahydropterin and triphosphate-forming) (EC 4.1.2.50), encoded by NAMH_0410.

Subsystem: Folate biosynthesis